# Cardiolipin Biosynthesis CL(20:3(11Z,14Z,17Z)/18:2(9Z,12Z)/18:1(9Z)/22:5(4Z,7Z,10Z,13Z,16Z)) (SMP0242724)

Organism: Homo sapiens
Category: Metabolite Pathway / Metabolic

## Summary
Cardiolipin (CL) is an important component of the inner mitochondrial membrane where it constitutes about 20% of the total lipid composition. It is essential for the optimal function of numerous enzymes that are involved in mitochondrial energy metabolism (Wikipedia). Cardiolipin biosynthesis occurs mainly in the mitochondria, but there also exists an alternative synthesis route for CDP-diacylglycerol that takes place in the endoplasmic reticulum. This second route may supplement this pathway. All membrane-localized enzymes are coloured dark green in the image. First, dihydroxyacetone phosphate (or glycerone phosphate) from glycolysis is used by the cytosolic enzyme glycerol-3-phosphate dehydrogenase [NAD(+)] to synthesize sn-glycerol 3-phosphate. Second, the mitochondrial outer membrane enzyme glycerol-3-phosphate acyltransferase esterifies an acyl-group to the sn-1 position of sn-glycerol 3-phosphate to form 1-acyl-sn-glycerol 3-phosphate (lysophosphatidic acid or LPA). Third, the enzyme 1-acyl-sn-glycerol-3-phosphate acyltransferase converts LPA into phosphatidic acid (PA or 1,2-diacyl-sn-glycerol 3-phosphate) by esterifying an acyl-group to the sn-2 position of the glycerol backbone. PA is then transferred to the inner mitochondrial membrane to continue cardiolipin synthesis. Fourth, magnesium-dependent phosphatidate cytidylyltransferase catalyzes the conversion of PA into CDP-diacylglycerol. Fifth, CDP-diacylglycerol--glycerol-3-phosphate 3-phosphatidyltransferase synthesizes phosphatidylglycerophosphate (PGP). Sixth, phosphatidylglycerophosphatase and protein-tyrosine phosphatase dephosphorylates PGP to form phosphatidylglycerol (PG). Last, cardiolipin synthase catalyzes the synthesis of cardiolipin by transferring a phosphatidyl group from a second CDP-diacylglycerol to PG. It requires a divalent metal cation cofactor.

## Proteins
Glycerol-3-phosphate dehydrogenase [NAD(+)], cytoplasmic (GPD1, P21695); 1-Acyl-sn-glycerol-3-phosphate acyltransferase epsilon (AGPAT5, Q9NUQ2); Phosphatidate cytidylyltransferase 2 (CDS2, O95674); CDP-diacylglycerol--glycerol-3-phosphate 3-phosphatidyltransferase, mitochondrial (PGS1, Q32NB8); Phosphatidylglycerophosphatase and protein-tyrosine phosphatase 1 (PTPMT1, Q8WUK0); Cardiolipin synthase (CRLS1, Q9UJA2); Glycerol-3-phosphate acyltransferase

## Genes in the diagram
GPAM

## Metabolites
CDP-DG(18:1(9Z)/22:5(4Z,7Z,10Z,13Z,16Z)); Coenzyme A; Cytidine monophosphate; Cytidine triphosphate; Dihydroxyacetone phosphate; Eicosatrienoyl-CoA; Glycerol 3-phosphate; Hydrogen Ion; Linoleoyl-CoA; NAD; NADH; PG(16:0/16:0); Phosphate; Pyrophosphate; Water

## Reactions among these elements
1. Dihydroxyacetone phosphate + NADH => Glycerol 3-phosphate + NAD; catalyst: Glycerol-3-phosphate dehydrogenase [NAD(+)], cytoplasmic (GPD1)

## References
PMID 16678169, PMID 21173190, PMID 22409430, PMID 18238778, PMID 16460752, PMID 24549054, PMID 7772607, PMID 14702039, PMID 17974005